Degradation of aromatic compounds - Bartonella apis
KEGG pathway bapi01220
Organism: Bartonella apis (Prokaryotes > Bacteria > Alphaproteobacteria > Bartonella)
Genes are placed on KEGG's reference pathway by orthology. The organism may not use every step.
Class: Pathway map

[Reactions]
2-Hydroxy-2,4-pentadienoate => 4-Hydroxy-2-oxopentanoate. 2-Hydroxy-2,4-pentadienoate + H2O <=> 4-Hydroxy-2-oxopentanoate (R02601, EC 4.2.1.80). Catalysed by 2-keto-4-pentenoate hydratase: BBC0122_020430.
p-Tolualdehyde => Toluate. p-Tolualdehyde + NADP+ + H2O <=> Toluate + NADPH + H+ (R05289, EC 1.2.1.28). Catalysed by benzaldehyde dehydrogenase (NAD): BBC0122_014970.
2-Methylbenzaldehyde => o-Toluate. 2-Methylbenzaldehyde + NADP+ + H2O <=> o-Toluate + NADPH + H+ (R05663, EC 1.2.1.28). Catalysed by benzaldehyde dehydrogenase (NAD): BBC0122_014970.
3-Methylbenzaldehyde => m-Methylbenzoate. 3-Methylbenzaldehyde + NADP+ + H2O <=> m-Methylbenzoate + NADPH + H+ (R05664, EC 1.2.1.28). Catalysed by benzaldehyde dehydrogenase (NAD): BBC0122_014970.
2-Oxo-2,3-dihydrofuran-5-acetate => 3-Oxoadipate. 2-Oxo-2,3-dihydrofuran-5-acetate + H2O <=> 3-Oxoadipate (R02991, EC 3.1.1.24). Catalysed by 3-oxoadipate enol-lactonase: BBC0122_014420.
Benzaldehyde => Benzoate. Benzaldehyde + NAD+ + H2O <=> Benzoate + NADH + H+ (R01419, EC 1.2.1.28). Catalysed by benzaldehyde dehydrogenase (NAD): BBC0122_014970.
3,4-Dihydroxybenzoate => 3-Carboxy-cis,cis-muconate. 3,4-Dihydroxybenzoate + Oxygen <=> 3-Carboxy-cis,cis-muconate (R01631, EC 1.13.11.3). Catalysed by protocatechuate 3,4-dioxygenase, alpha subunit: BBC0122_014450; protocatechuate 3,4-dioxygenase, beta subunit: BBC0122_014440.
3-Carboxy-cis,cis-muconate => 2-Carboxy-2,5-dihydro-5-oxofuran-2-acetate. 2-Carboxy-2,5-dihydro-5-oxofuran-2-acetate <=> 3-Carboxy-cis,cis-muconate (R03307, EC 5.5.1.2). Catalysed by 3-carboxy-cis,cis-muconate cycloisomerase: BBC0122_014540.
2-Carboxy-2,5-dihydro-5-oxofuran-2-acetate => 2-Oxo-2,3-dihydrofuran-5-acetate. 2-Carboxy-2,5-dihydro-5-oxofuran-2-acetate <=> 2-Oxo-2,3-dihydrofuran-5-acetate + CO2 (R03470, EC 4.1.1.44). Catalysed by 4-carboxymuconolactone decarboxylase: BBC0122_004340, BBC0122_014430.
4-Hydroxybenzoate => 3,4-Dihydroxybenzoate. 4-Hydroxybenzoate + Oxygen + NADPH + H+ <=> 3,4-Dihydroxybenzoate + NADP+ + H2O (R01298, EC 1.14.13.2). Catalysed by p-hydroxybenzoate 3-monooxygenase: BBC0122_014550.
3-Hydroxybenzaldehyde => 3-Hydroxybenzoate. 3-Hydroxybenzaldehyde + NAD+ + H2O <=> 3-Hydroxybenzoate + NADH + H+ (R07667, EC 1.2.1.28). Catalysed by benzaldehyde dehydrogenase (NAD): BBC0122_014970.
1-Hydroxymethylnaphthalene => 1-Naphthaldehyde. 1-Hydroxymethylnaphthalene + NAD+ <=> 1-Naphthaldehyde + NADH + H+ (R06917, EC 1.1.1.1). Catalysed by alcohol dehydrogenase, propanol-preferring: BBC0122_012100.
(2-Naphthyl)methanol => 2-Naphthaldehyde. (2-Naphthyl)methanol + NAD+ <=> 2-Naphthaldehyde + NADH + H+ (R06927, EC 1.1.1.1). Catalysed by alcohol dehydrogenase, propanol-preferring: BBC0122_012100.
